folate transformations I in an organism or community that the file does not name
Subsystem of miBC2022_Adlercreutzia_murintestinalis_DSM112345-draft (thh32/MiMiC2), a genome-scale metabolic model of an organism or community that the file does not name. It holds 4 reactions and 2 genes.

1. Formate:tetrahydrofolate ligase (ADP-forming), EC 6.3.4.3
   ATP + Formate + Tetrahydrofolate => ADP + Phosphate + 10-Formyltetrahydrofolate  (cytosol)
   Genes: NODE_2_length_128759_cov_15.094683_65223_66902

2. 5,10-Methenyltetrahydrofolate 5-hydrolase(decyclizing), EC 3.5.4.9
   H2O + 5-10-Methenyltetrahydrofolate <=> H+ + 10-Formyltetrahydrofolate  (cytosol)
   Genes: NODE_2_length_128759_cov_15.094683_68011_68853

3. 5,10-methylenetetrahydrofolate:NADP+ oxidoreductase, EC 1.5.1.5
   NADP + 5-10-Methylenetetrahydrofolate <=> NADPH + 5-10-Methenyltetrahydrofolate  (cytosol)
   Genes: NODE_2_length_128759_cov_15.094683_68011_68853

4. 5-methyltetrahydropteroyltri-L-glutamate:L-selenohomocysteine Se-methyltransferase, EC 2.1.1.14
   5-Methyltetrahydropteroyltri-L-glutamate + Selenohomocysteine <=> Tetrahydropteroyltri-L-glutamate + Selenomethionine  (cytosol)

Genes: NODE_2_length_128759_cov_15.094683_65223_66902, NODE_2_length_128759_cov_15.094683_68011_68853